Purine metabolism in Streptococcus equinus AG46
Subsystem of EMBL GEMs Streptococcus equinus AG46, a genome-scale metabolic model of Streptococcus equinus AG46. It holds 3 reactions and 2 genes.
The model file names no subsystems; reactions are grouped by the subsystem or pathway that their identifiers have in BiGG, VMH, KEGG or MetaCyc, so a group may be only a fragment of its pathway.

1. Deoxyadenosine kinase (DADNK), EC 2.7.1.76
   ATP + Deoxyadenosine => ADP + DAMP + H+  (cytosol)
   Genes: WP_045798171.1

2. Deoxyguanosine kinase (DGNSK), EC 2.7.1.113, 2.7.1.145, 2.7.1.74
   ATP + Deoxyguanosine => ADP + DGMP + H+  (cytosol)

3. Nucleoside diphosphate kinase  ATPIDP (NDPK9), EC 2.7.4.6
   ATP + IDP => ADP + ITP  (cytosol)
   Genes: ndk

Genes: WP_045798171.1, ndk